Lactobacillus farciminis strain 8-2 (Tjmoutinho/Lactobacillus): Isoquinoline alkaloid biosynthesis
Organism: Companilactobacillus farciminis
3 reactions and 1 gene.
The model file names no subsystems; reactions are grouped by the subsystem or pathway that their identifiers have in BiGG, VMH, KEGG or MetaCyc, so a group may be only a fragment of its pathway.

reaction | equation | compartment | EC | gene rule | PMID
rxn02642_c: (S)-Tetrahydrocolumbamine:oxigen oxidoreductase | 2 O2 + H+ + Isocorypalmine <-> 2 H2O2 + Columbamine | cytosol | 1.3.3.8 | 1612_._31_._peg_._2204 | -
rxn13952_c: tetrahydropalmatine:oxygen oxidoreductase | 2 O2 + H+ + Tetrahydropalmatine <-> 2 H2O2 + Palmatine | cytosol | 1.3.3.8 | 1612_._31_._peg_._2204 | -
rxn02067_c: (S)-Tetrahydroberberine:oxigen oxidoreductase | 2 O2 + H+ + (S)-Canadine <-> 2 H2O2 + Berberine | cytosol | 1.3.3.8 | 1612_._31_._peg_._2204 | -